EMBL GEMs Kurthia senegalensis type strain JC8E: Butanoate metabolism
Organism: Kurthia senegalensis type strain JC8E
3 reactions and 2 genes.
The model file names no subsystems; reactions are grouped by the subsystem or pathway that their identifiers have in BiGG, VMH, KEGG or MetaCyc, so a group may be only a fragment of its pathway.

1. Acetoin dehydrogenase, EC 1.1.1.303
   NAD+ + R Acetoin → H+ + NADH + Diacetyl  (cytosol)
   Genes: WP_010300328.1

2. Acetoin dehydrogenase
   NADP+ + R Acetoin → H+ + NADPH + Diacetyl  (cytosol)
   Genes: WP_010300328.1

3. HCO3 equilibration reaction, EC 4.2.1.1
   CO2 + H2O ⇌ H+ + Bicarbonate  (cytosol)
   Genes: WP_010308474.1 (can also be spontaneous)

Genes: WP_010300328.1, WP_010308474.1